Pentose phosphate pathway in an organism or community that the file does not name
Subsystem of MEint283 (joshamilton/Hamilton_acI_2017), a genome-scale metabolic model of an organism or community that the file does not name. It holds 6 reactions and 5 genes.
The model file names no subsystems; reactions are grouped by the subsystem or pathway that their identifiers have in BiGG, VMH, KEGG or MetaCyc, so a group may be only a fragment of its pathway.

1. D-Ribulose-5-phosphate 3-epimerase, EC 5.1.3.1
   D-Ribulose5-phosphate <-> D-Xylulose5-phosphate  (cytosol)
   Genes: MEint283_CDS_911

2. Sedoheptulose-7-phosphate:D-glyceraldehyde-3-phosphate, EC 2.2.1.1
   Glyceraldehyde3-phosphate + Sedoheptulose7-phosphate <-> ribose-5-phosphate + D-Xylulose5-phosphate  (cytosol)
   Genes: MEint283_CDS_1326

3. ATP:D-ribose 5-phosphotransferase, EC 2.7.1.15
   D-Ribose <-> ribose-5-phosphate  (cytosol)
   Genes: MEint283_CDS_795

4. ATP:D-ribose-5-phosphate pyrophosphotransferase, EC 2.7.6.1
   ribose-5-phosphate <-> PRPP  (cytosol)
   Genes: MEint283_CDS_1052

5. Deoxyribokinase, EC 2.7.1.15
   deoxyribose-5-phosphate <-> Thyminose  (cytosol)
   Genes: MEint283_CDS_795

6. 2-Deoxy-D-ribose-5-phosphate acetaldehyde-lyase, EC 4.1.2.4
   deoxyribose-5-phosphate <-> Acetaldehyde + Glyceraldehyde3-phosphate  (cytosol)
   Genes: MEint283_CDS_1174

Genes: MEint283_CDS_1326, MEint283_CDS_911, MEint283_CDS_795, MEint283_CDS_1052, MEint283_CDS_1174